Lysine metabolism in Enterococcus gilvus CR1
Subsystem of AGORA2 Enterococcus gilvus CR1, a genome-scale metabolic model of Enterococcus gilvus CR1, version 2.01. It holds 5 reactions and 4 genes.

reaction | equation | compartment | EC | gene rule | PMID
ACEDIPIT: Acetyl-L,L-diaminopimelate aminotransferase | 2-Oxoglutarate + N6-Acetyl-LL-2,6-diaminoheptanedioate <=> N Acetyl L 2 amino 6 oxopimelate + L-glutamate | cytosol | 2.6.1.- | EGCR1_RS07435 | -
DAPDAi: N-acetyl-L,L-diaminopimelate deacetylase irreversible | H2O + N6-Acetyl-LL-2,6-diaminoheptanedioate => LL-2,6-Diaminoheptanedioate + Acetate | cytosol | - | EGCR1_RS14045 | -
DAPE: diaminopimelate epimerase | LL-2,6-Diaminoheptanedioate <=> meso-2,6-Diaminoheptanedioate | cytosol | 5.1.1.7 | dapF [EGCR1_RS14055] | -
DAPDC: diaminopimelate decarboxylase | meso-2,6-Diaminoheptanedioate + H+ => CO2 + L-lysine | cytosol | 4.1.1.20 | lysA [EGCR1_RS14050] | -
L2A6ODs: L-2-Amino-6-oxopimelate conversion to 2,3,4,5-Tetrahydrodipicolinate (spontaneous) | L-2-Amino-6-oxopimelate => H2O + H+ + 2,3,4,5-Tetrahydrodipicolinate | cytosol | - | - | -

Genes: EGCR1_RS07435, EGCR1_RS14045, lysA, dapF